AGORA2 Salmonella enterica subsp enterica serovar Newport str CVM 21539: Zeatin biosynthesis
Organism: Salmonella enterica subsp enterica serovar Newport str CVM 21539
3 reactions and 3 genes.

1. 2-Isopentenyl-diphosphate:ATP delta2-isopentenyltransferase
   ATP + Dimethylallyl diphosphate + H+ <=> Isopentenyladenosine-5-triphosphate + Diphosphate  (cytosol)
   Genes: WP_000764711.1 or SEEN539_RS35450

2. O-Acetyl-L-serine acetate-lyase (adding N6-substituted adenine)
   O-Acetyl-L-serine + trans-Zeatin <=> Acetate + H+ + Lupinate  (cytosol)
   Genes: WP_001109233.1

3. 2-Isopentenyl-diphosphate:ADP delta2-isopentenyltransferase
   ADP + Dimethylallyl diphosphate + H+ <=> Isopnetenyladenosine-5-diphosphate + Diphosphate  (cytosol)
   Genes: SEEN539_RS35450 or WP_000764711.1

Genes: WP_000764711.1, SEEN539_RS35450, WP_001109233.1